Vitamin B2 metabolism in Helicobacter pylori GAM265BSii
Subsystem of AGORA2 Helicobacter pylori GAM265BSii, a genome-scale metabolic model of Helicobacter pylori GAM265BSii, version 2.01. It holds 12 reactions and 11 genes.
Reactions are grouped by the subsystem they have in other AGORA2 strains.

1. 3,4-Dihydroxy-2-butanone-4-phosphate synthase (DB4PS), EC 4.1.99.12
   D-ribulose 5-phosphate(2-) → 3,4-dihydroxy-2-butanone 4-phosphate + Formate + proton  (cytoplasm)
   Genes: 1159049.3.1207_6.peg

2. riboflavin synthase (RBFSa), EC 2.5.1.9
   4-(1-D-Ribitylamino)-5-aminouracil + 3,4-dihydroxy-2-butanone 4-phosphate → 6,7-Dimethyl-8-(1-D-ribityl)lumazine + 2 Water + hydrogenphosphate  (cytoplasm)
   Genes: 1159049.3.1041_8.peg

3. riboflavin synthase (RBFSb), EC 2.5.1.9
   2 6,7-Dimethyl-8-(1-D-ribityl)lumazine → 4-(1-D-Ribitylamino)-5-aminouracil + Riboflavin  (cytoplasm)
   Genes: 1159049.3.1059_10.peg

4. Riboflavin Kinase (RBFK), EC 2.7.1.26
   ATP + Riboflavin → ADP + FMN + proton  (cytoplasm)
   Genes: 1159049.3.1442_17_19.peg

5. FMN Adenylyltransferase (FMNAT), EC 2.7.7.2
   ATP + FMN + proton → Flavin adenine dinucleotide oxidized + Diphosphate  (cytoplasm)
   Genes: 1159049.3.1442_17_19.peg

6. diaminohydroxyphosphoribosylaminopryrimidine deaminase (25drapp) (DHPPDA2), EC 3.5.4.26
   2,5-Diamino-6-(ribosylamino)-4-(3H)-pyrimidinone 5-phosphate + Water + proton → 5-Amino-6-(5-phosphoribosylamino)uracil + Ammonium  (cytoplasm)
   Genes: 1159049.3.720_2_5.peg

7. 5-amino-6-(5-phosphoribosylamino)uracil reductase (APRAUR), EC 1.1.1.193
   5-Amino-6-(5-phosphoribosylamino)uracil + proton + Nicotinamide adenine dinucleotide phosphate - reduced → 5-Amino-6-(5-phosphoribitylamino)uracil + Nicotinamide adenine dinucleotide phosphate  (cytoplasm)
   Genes: 1159049.3.720_2_5.peg

8. Ferroxidase (FERO), EC 1.16.3.1
   4 Fe2+ + 4 proton + O2 → 4 Fe3+ + 2 Water  (cytoplasm)
   Genes: HMPREF1421_RS05320

9. GTP cyclohydrolase II (GTPCII), EC 3.5.4.25
   GTP + 3 Water → 2,5-Diamino-6-hydroxy-4-(5-phosphoribosylamino)-pyrimidine + Formate + 2 proton + Diphosphate  (cytoplasm)
   Genes: 1159049.3."1204.peg or 1159049.3.1207_6".peg

10. diaminohydroxyphosphoribosylaminopyrimidine deaminase (DHPPDA), EC 3.5.4.26
   2,5-Diamino-6-hydroxy-4-(5-phosphoribosylamino)-pyrimidine + Water + proton → 5-Amino-6-(5-phosphoribosylamino)uracil + Ammonium  (cytoplasm)
   Genes: HMPREF1421_RS10210 and HMPREF1421_RS10210

11. GTP diphosphokinase (GTPDPK), EC 2.7.6.5
   ATP + GTP → AMP + Guanosine 3-diphosphate 5-triphosphate + proton  (cytoplasm)
   Genes: HMPREF1421_RS05985

12. 5-Nucleotidase (dTMP) (NTD5_a), EC 3.1.3.35, 3.1.3.5, 3.1.3.89
   Water + NMN → hydrogenphosphate + N-Ribosylnicotinamide  (cytoplasm)
   Genes: WP_001957778.1

Genes: 1159049.3.720_2_5.peg, 1159049.3.1207_6.peg, HMPREF1421_RS10210, HMPREF1421_RS05320, 1159049.3.1442_17_19.peg, 1159049.3."1204.peg, 1159049.3.1207_6".peg, HMPREF1421_RS05985, WP_001957778.1, 1159049.3.1041_8.peg, 1159049.3.1059_10.peg